Organism: Saccharomyces cerevisiae
Category: Metabolite Pathway / Metabolic

## Reactions
1. Hydrogen Ion + Glycerone phosphate + NADPH => NADP + Glycerol 3-phosphate
2. (2E)-Hexadecenoyl-CoA + Glycerol 3-phosphate => Coenzyme A + 1-palmitoylglycerol 3-phosphate; enzyme: Glycerol-3-phosphate O-acyltransferase (GPT2, SCT1)
3. Palmityl-CoA + 1-palmitoylglycerol 3-phosphate => Coenzyme A + PA(10:0/14:0); enzyme: oleoyl-CoA: lysophosphatidate acyltransferase (LOA1, ALE1, TGL4, SLC1, TGL5)
4. Transport: PA(10:0/14:0) [Mitochondrial Outer Membrane] => PA(10:0/14:0) [Inner Membrane]; transporter: Ups1/Mdm35p heterodimer (UPS1, MDM35)
5. Transport: PA(10:0/14:0) [Endoplasmic Reticulum] => PA(10:0/14:0) [Mitochondrial Outer Membrane]; transporter: ERMES COMPLEX (MMM1, MDM12, MDM10, MDM34)
6. PA(10:0/14:0) + Cytidine triphosphate + Hydrogen Ion => CDP-DG(10:0/14:0) + Pyrophosphate; enzyme: Phosphatidate cytidylyltransferase (CDS1, TAM41); EC 2.7.7.41
7. CDP-DG(10:0/14:0) + Glycerol 3-phosphate => Cytidine monophosphate + PGP(16:0/16:0) + Hydrogen Ion; enzyme: CDP-diacylglycerol--glycerol-3-phosphate 3-phosphatidyltransferase (PGS1); EC 2.7.8.5
8. Water + PGP(16:0/16:0) => PG(16:0/16:0) + Phosphate; enzyme: Phosphatidylglycerophosphatase GEP4, mitochondrial (GEP4); EC 3.1.3.27
9. PG(16:0/16:0) + CDP-DG(18:1(11Z)/20:0) => Cytidine monophosphate + Hydrogen Ion + CL(10:0/14:0/18:1(11Z)/20:0); enzyme: Cardiolipin synthase (CMP-forming) (CRD1); EC 2.7.8.41
10. CL(10:0/14:0/18:1(11Z)/20:0) => CL(10:0/14:0/18:1(11Z)/20:0) (the change is not specified)
11. CL(10:0/14:0/18:1(11Z)/20:0) => 1-MLCL(0:0/16:0/16:0/16:0); enzyme: lipase Cldp1 (CENPK1137D_3078)
12. 1-MLCL(0:0/16:0/16:0/16:0) => 2-MLCL(16:0/16:0/16:0/0:0)
13. 2-MLCL(16:0/16:0/16:0/0:0) => 2-MLCL(16:0/16:0/16:0/0:0) (the change is not specified)
14. 2-MLCL(16:0/16:0/16:0/0:0) => CL(10:0/14:0/18:1(11Z)/20:0); enzyme: transacylase Taz1p (CENPK1137D_1833)

## Proteins
Glycerol-3-phosphate O-acyltransferase 2 (GPT2, P36148); Glycerol-3-phosphate O-acyltransferase 1 (SCT1, P32784); acyl-CoA:lyso-phospholipid acyltransferase (ALE1, Q08548); Probable 1-acyl-sn-glycerol-3-phosphate acyltransferase (SLC1, P33333); Lipase 4 (TGL4, P36165); Lysophosphatidic acid:oleoyl-CoA acyltransferase 1 (LOA1, Q06508); Lipase 5 (TGL5, Q12043); CDP-diacylglycerol--glycerol-3-phosphate 3-phosphatidyltransferase (PGS1, P25578); Phosphatidate cytidylyltransferase, mitochondrial (TAM41, P53230); Phosphatidylglycerophosphatase GEP4, mitochondrial (GEP4, P38812); Protein UPS1, mitochondrial (UPS1, Q05776); Mitochondrial distribution and morphology protein 34 (MDM34, P53083); Phosphatidate cytidylyltransferase (CDS1, P38221); Mitochondrial distribution and morphology protein 35 (MDM35, O60200); Maintenance of mitochondrial morphology protein 1 (MMM1, P41800); Mitochondrial distribution and morphology protein 10 (MDM10, P18409); Mitochondrial distribution and morphology protein 12 (MDM12, Q92328); Cardiolipin synthase (CMP-forming) (CRD1, Q07560); lipase Cldp1 (CENPK1137D_3078, N1P9W4); transacylase Taz1p (CENPK1137D_1833, N1NWI7)

## Metabolites
(2E)-Hexadecenoyl-CoA; 1-MLCL(0:0/16:0/16:0/16:0); 1-palmitoylglycerol 3-phosphate; 2-MLCL(16:0/16:0/16:0/0:0); CDP-DG(10:0/14:0); CDP-DG(18:1(11Z)/20:0); CL(10:0/14:0/18:1(11Z)/20:0); Coenzyme A; Cytidine monophosphate; Cytidine triphosphate; Glycerol 3-phosphate; Glycerone phosphate; Hydrogen Ion; NADP; NADPH; PA(10:0/14:0); PG(16:0/16:0); PGP(16:0/16:0); Palmityl-CoA; Phosphate; Pyrophosphate; Water

## Summary
The biosynthesis of cardiolipin (CL) begins in the endoplasmic reticulum. Glycerone phosphate interacts with an NADPH resulting in the release of NADP and glycerol 3-phosphate. Glycerol 3-phosphate reacts with glycerol-3-phosphate O-acyltransferase resulting in the release of 1-acyl-sn-glycerol 3-phosphate (lysophosphatidic acid or LysoPA). The resulting compound reacts with an acyl-CoA via lysophosphatidate acyltransferase, resulting in the release of a phosphatidic acid (PA or 1,2-diacyl-sn-glycerol 3-phosphate). Phosphatidic acid is transported to the mitochondrial outer membrane. Once in, it gets transported into the mitochondrial inner membrane. The phosphatidic acid reacts with cytidine triphosphate through a phosphatidate cytidyltransferase resulting in the release of a CDP-diacylglycerol (CDP-DG). The resulting compound reacts with a glycerol 3-phosphate through a CDP-diacylglycerol-glycerol-3-phosphate 3-phosphatidyltransferase resulting in the release of cytidine monophosphate and phosphatidylglycerophosphate (PGP). PGP reacts with phosphatidylglycerophosphatase GEP4 resulting in the release of phosphatidylglycerol (PG). PG reacts with a CDP-DG through a cardiolipin synthase resulting in the release of CL and cytidine monophosphate. Cardiolipin remodelling begins with the removal of an acyl chain to form 1-monolysocardiolipin (1-MLCL) via the lipase Cld1p. This is followed by the enzyme Taz1p transferring an acyl chain from a phospholipid (e.g. phosphatidylcholine) to reform cardiolipin.

## References
PMID 8196651, PMID 7961476, PMID 15210723, PMID 7476212, PMID 8789261, PMID 9169874, PMID 11544256, PMID 8196765, PMID 24374639, PMID 7608137, PMID 1332308, PMID 8972579, PMID 8203164

Pathway: Cardiolipin Biosynthesis CL(10:0/14:0/18:1(11Z)/20:0) (SMP0003354, PW004152)